One subsystem of AGORA2 Escherichia coli O5 K4 L H4 str ATCC 23502, a genome-scale metabolic model of Escherichia coli O5 K4 L H4 str ATCC 23502, version 2.01: 6 reactions and 3 genes.

- Cyanate + H2O → Carbamate in the cytosol. carbamate hydro-lyase (EC 4.2.1.104), encoded by ECK4_RS00490.
- Carbamate + 2 H+ ⇌ CO2 + Ammonium in the cytosol. carbamate hydro-lyase (EC 4.2.1.104), encoded by ECK4_RS00490.
- Cyanate + H+ + Bicarbonate ⇌ Carbamate + CO2 in the cytosol. Cyanate C-N-lyase, encoded by ECK4_RS00490.
- NADH + 2 Nitric oxide + 2 O2 → H+ + NAD+ + 2 Nitrate in the cytosol. nitric oxide dioxygenase (EC 1.14.12.17), encoded by 1268238.3.2699_88.peg.
- NADPH + 2 Nitric oxide + 2 O2 → H+ + NADP+ + 2 Nitrate in the cytosol. nitric oxide dioxygenase (EC 1.14.12.17), encoded by 1268238.3.2699_88.peg.
- H2O + 2 H+ + (-)-Ureidoglycolate → CO2 + glyoxylate + 2 Ammonium in the cytosol. Ureidoglycolate hydrolase (EC 3.5.3.19), encoded by ECK4_RS13345.

Subsystem: Nitrogen metabolism